Cardiolipin Biosynthesis CL(i-12:0/a-17:0/a-21:0/a-17:0)[rac] (SMP0367191)

Organism: Homo sapiens
Category: Metabolite Pathway / Metabolic

Reactions among these elements
1. Dihydroxyacetone phosphate + NADH => Glycerol 3-phosphate + NAD; enzyme: Glycerol-3-phosphate dehydrogenase [NAD(+)], cytoplasmic (GPD1)
2. Isododecanoyl-CoA + Glycerol 3-phosphate => Coenzyme A + LysoPA(i-12:0/0:0); enzyme: Glycerol-3-phosphate acyltransferase (GPAM)
3. LysoPA(i-12:0/0:0) + Anteisoheptadecanoyl-CoA => PA(i-12:0/a-17:0) + Coenzyme A; enzyme: 1-Acyl-sn-glycerol-3-phosphate acyltransferase epsilon (AGPAT5)
4. Cytidine triphosphate + PA(i-12:0/a-17:0) => Pyrophosphate + CDP-DG(i-12:0/a-17:0); enzyme: Phosphatidate cytidylyltransferase 2 (CDS2)
5. CDP-DG(i-12:0/a-17:0) + Glycerol 3-phosphate => PGP(i-12:0/a-17:0) + Cytidine monophosphate; enzyme: CDP-diacylglycerol--glycerol-3-phosphate 3-phosphatidyltransferase, mitochondrial (PGS1)

Proteins
Glycerol-3-phosphate dehydrogenase [NAD(+)], cytoplasmic (GPD1, P21695); 1-Acyl-sn-glycerol-3-phosphate acyltransferase epsilon (AGPAT5, Q9NUQ2); Phosphatidate cytidylyltransferase 2 (CDS2, O95674); CDP-diacylglycerol--glycerol-3-phosphate 3-phosphatidyltransferase, mitochondrial (PGS1, Q32NB8); Phosphatidylglycerophosphatase and protein-tyrosine phosphatase 1 (PTPMT1, Q8WUK0); Cardiolipin synthase (CRLS1, Q9UJA2); Glycerol-3-phosphate acyltransferase

Genes in the diagram
GPAM

Metabolites
Anteisoheptadecanoyl-CoA; CDP-DG(a-21:0/a-17:0); CDP-DG(i-12:0/a-17:0); Coenzyme A; Cytidine monophosphate; Cytidine triphosphate; Dihydroxyacetone phosphate; Glycerol 3-phosphate; Hydrogen Ion; Isododecanoyl-CoA; LysoPA(i-12:0/0:0); NAD; NADH; PA(i-12:0/a-17:0); PG(16:0/16:0); PGP(i-12:0/a-17:0); Phosphate; Pyrophosphate; Water

Description
Cardiolipin (CL) is an important component of the inner mitochondrial membrane where it constitutes about 20% of the total lipid composition. It is essential for the optimal function of numerous enzymes that are involved in mitochondrial energy metabolism (Wikipedia). Cardiolipin biosynthesis occurs mainly in the mitochondria, but there also exists an alternative synthesis route for CDP-diacylglycerol that takes place in the endoplasmic reticulum. This second route may supplement this pathway. All membrane-localized enzymes are coloured dark green in the image. First, dihydroxyacetone phosphate (or glycerone phosphate) from glycolysis is used by the cytosolic enzyme glycerol-3-phosphate dehydrogenase [NAD(+)] to synthesize sn-glycerol 3-phosphate. Second, the mitochondrial outer membrane enzyme glycerol-3-phosphate acyltransferase esterifies an acyl-group to the sn-1 position of sn-glycerol 3-phosphate to form 1-acyl-sn-glycerol 3-phosphate (lysophosphatidic acid or LPA). Third, the enzyme 1-acyl-sn-glycerol-3-phosphate acyltransferase converts LPA into phosphatidic acid (PA or 1,2-diacyl-sn-glycerol 3-phosphate) by esterifying an acyl-group to the sn-2 position of the glycerol backbone. PA is then transferred to the inner mitochondrial membrane to continue cardiolipin synthesis. Fourth, magnesium-dependent phosphatidate cytidylyltransferase catalyzes the conversion of PA into CDP-diacylglycerol. Fifth, CDP-diacylglycerol--glycerol-3-phosphate 3-phosphatidyltransferase synthesizes phosphatidylglycerophosphate (PGP). Sixth, phosphatidylglycerophosphatase and protein-tyrosine phosphatase dephosphorylates PGP to form phosphatidylglycerol (PG). Last, cardiolipin synthase catalyzes the synthesis of cardiolipin by transferring a phosphatidyl group from a second CDP-diacylglycerol to PG. It requires a divalent metal cation cofactor.

References
PMID 16678169, PMID 21173190, PMID 22409430, PMID 18238778, PMID 16460752, PMID 24549054, PMID 7772607, PMID 14702039, PMID 17974005